One subsystem of output_orthofinder_from_LF82 (PaulineGHG/aucomana), a genome-scale metabolic model of an organism or community that the file does not name: 3 reactions and 4 genes.

1. Sulfate adenylyltransferase
   H+ + ATP + sulfate ⇌ adenosine 5'-phosphosulfate + diphosphate  (cytosol)
   Genes: (EC042_2946) or (EC042_2945)

2. adenylyl-sulfate kinase
   adenosine 5'-phosphosulfate + ATP → H+ + 3'-phosphoadenylyl-sulfate + ADP  (cytosol)
   Genes: EC042_2944

3. Phosphoadenosine phosphosulfate reductase
   3'-phosphoadenylyl-sulfate + a reduced thioredoxin → adenosine 3',5'-bisphosphate + an oxidized thioredoxin + sulfite + 2 H+  (cytosol)
   Genes: EC042_2957

Genes: EC042_2957, EC042_2944, EC042_2946, EC042_2945

Subsystem: PWY1ZNC-1